Parageobacillus_toebii_MAG_02_testmultiplegenomes (TheMEMOLab/SalmonMicrobialGenomeAtlas_SMGA): Glycine, serine and threonine metabolism
Organism: Parageobacillus toebii
24 reactions and 35 genes.
The model file names no subsystems; reactions are grouped by the subsystem or pathway that their identifiers have in BiGG, VMH, KEGG or MetaCyc, so a group may be only a fragment of its pathway.

- ATP + L-Aspartate <=> ADP + 4-Phospho-L-aspartate in the cytosol. ATP L aspartate 4 phosphotransferase (EC 2.7.2.4), encoded by Parageobacillus_toebii_MAG_02__testmultiplegenomes.RAST.CDS.1817 or Parageobacillus_toebii_MAG_02__testmultiplegenomes.RAST.CDS.2855 or Parageobacillus_toebii_MAG_02__testmultiplegenomes.RAST.CDS.2594.
- H+ + NADPH + 4-Phospho-L-aspartate => Phosphate + NADP+ + L-Aspartate 4-semialdehyde in the cytosol. L Aspartate 4 semialdehyde NADP plus oxidoreductase phosphorylating (EC 1.2.1.11), encoded by Parageobacillus_toebii_MAG_02__testmultiplegenomes.RAST.CDS.2856.
- NAD+ + L-Homoserine <=> H+ + NADH + L-Aspartate 4-semialdehyde in the cytosol. L Homoserine NAD plus oxidoreductase (EC 1.1.1.3), encoded by Parageobacillus_toebii_MAG_02__testmultiplegenomes.RAST.CDS.3104.
- NADP+ + L-Homoserine <=> H+ + NADPH + L-Aspartate 4-semialdehyde in the cytosol. L homoserine NADP plus oxidoreductase (EC 1.1.1.3), encoded by Parageobacillus_toebii_MAG_02__testmultiplegenomes.RAST.CDS.3104.
- NAD+ + glyc_R <=> H+ + NADH + Hydroxypyruvate in the cytosol. D Glycerate NAD plus 2 oxidoreductase (EC 1.1.1.26, 1.1.1.29, 1.1.1.81), encoded by Parageobacillus_toebii_MAG_02__testmultiplegenomes.RAST.CDS.3105.
- NADP+ + glyc_R <=> H+ + NADPH + Hydroxypyruvate in the cytosol. D Glycerate NADP plus 2 oxidoreductase (EC 1.1.1.79, 1.1.1.81), encoded by Parageobacillus_toebii_MAG_02__testmultiplegenomes.RAST.CDS.3105.
- ATP + glyc_R => H+ + ADP + 3-Phospho-D-glycerate in the cytosol. ATP R glycerate 3 phosphotransferase (EC 2.7.1.31), encoded by Parageobacillus_toebii_MAG_02__testmultiplegenomes.RAST.CDS.2583.
- NAD+ + 3-Phospho-D-glycerate <=> H+ + NADH + 3-Phosphohydroxypyruvate in the cytosol. 3 Phospho D glycerate NAD plus 2 oxidoreductase (EC 1.1.1.95), encoded by Parageobacillus_toebii_MAG_02__testmultiplegenomes.RAST.CDS.1835 or Parageobacillus_toebii_MAG_02__testmultiplegenomes.RAST.CDS.435.
- 2-Oxoglutarate + O-Phospho-L-serine <=> L-Glutamate + 3-Phosphohydroxypyruvate in the cytosol. 3 Phosphoserine 2 oxoglutarate aminotransferase (EC 2.6.1.52), encoded by Parageobacillus_toebii_MAG_02__testmultiplegenomes.RAST.CDS.1126 or Parageobacillus_toebii_MAG_02__testmultiplegenomes.RAST.CDS.846.
- ATP + L-Homoserine => H+ + ADP + O-Phospho-L-homoserine in the cytosol. ATP L homoserine O phosphotransferase (EC 2.7.1.39), encoded by Parageobacillus_toebii_MAG_02__testmultiplegenomes.RAST.CDS.3102.
- H2O + O-Phospho-L-homoserine => Phosphate + L-Threonine in the cytosol. O phospho L homoserine phosphate lyase adding waterL threonine forming (EC 4.2.3.1, 4.2.99.2), encoded by Parageobacillus_toebii_MAG_02__testmultiplegenomes.RAST.CDS.3103.
- L-Threonine <=> Acetaldehyde + Glycine in the cytosol. L threonine acetaldehyde lyase glycine forming (EC 4.1.2.5), encoded by Parageobacillus_toebii_MAG_02__testmultiplegenomes.RAST.CDS.34.
- L-Allo-threonine <=> Acetaldehyde + Glycine in the cytosol. L Allothreonine acetaldehyde lyase (EC 4.1.2.48, 4.1.2.49, 4.1.2.5), encoded by Parageobacillus_toebii_MAG_02__testmultiplegenomes.RAST.CDS.34.
- H2O + O2 + Glycine => Ammonium + Hydrogen peroxide + Glyoxylate in the cytosol. glycine oxygen oxidoreductase deaminating (EC 1.4.3.19, 1.4.3.2, 1.4.3.3), encoded by Parageobacillus_toebii_MAG_02__testmultiplegenomes.RAST.CDS.417.
- H+ + Glycine + Succinyl-CoA => CO2 + 5-Amino-4-oxopentanoate + CoA in the cytosol. succinyl CoA glycine C succinyltransferase decarboxylating (EC 2.3.1.37), encoded by unknown gene.
- H2O + Glycine + 5,10-Methylenetetrahydrofolate <=> L-Serine + 5,6,7,8-Tetrahydrofolate in the cytosol. 5 10 Methylenetetrahydrofolate glycine hydroxymethyltransferase (EC 2.1.2.1), encoded by Parageobacillus_toebii_MAG_02__testmultiplegenomes.RAST.CDS.3209.
- L-Serine => Ammonium + Pyruvate in the cytosol. L serine ammonia lyase (EC 4.2.1.13, 4.3.1.17, 4.3.1.19), encoded by (Parageobacillus_toebii_MAG_02__testmultiplegenomes.RAST.CDS.1217 and Parageobacillus_toebii_MAG_02__testmultiplegenomes.RAST.CDS.1218) or (Parageobacillus_toebii_MAG_02__testmultiplegenomes.RAST.CDS.1644 or Parageobacillus_toebii_MAG_02__testmultiplegenomes.RAST.CDS.1643) or Parageobacillus_toebii_MAG_02__testmultiplegenomes.RAST.CDS.897.
- L-Serine + C'-(3-Indolyl)-glycerol 3-phosphate => H2O + L-Tryptophan + Glyceraldehyde 3-phosphate in the cytosol. L serine hydro lyase adding 1 C indol 3 ylglycerol 3 phosphate L tryptophan and glyceraldehyde 3 phosphate forming (EC 4.2.1.20), encoded by Parageobacillus_toebii_MAG_02__testmultiplegenomes.RAST.CDS.2382 and (Parageobacillus_toebii_MAG_02__testmultiplegenomes.RAST.CDS.365 or Parageobacillus_toebii_MAG_02__testmultiplegenomes.RAST.CDS.2381).
- L-Homocysteine + L-Serine <=> H2O + L-Cystathionine in the cytosol. L serine hydro lyase adding homocysteine L cystathionine forming (EC 4.2.1.22), encoded by Parageobacillus_toebii_MAG_02__testmultiplegenomes.RAST.CDS.2558 or Parageobacillus_toebii_MAG_02__testmultiplegenomes.RAST.CDS.2255.
- H2O + L-Cystathionine => Ammonium + L-Cysteine + 2-Oxobutanoate in the cytosol. L cystathionine cysteine lyase deaminating 2 oxobutanoate forming (EC 4.4.1.1), encoded by Parageobacillus_toebii_MAG_02__testmultiplegenomes.RAST.CDS.2557.
- 5,6,7,8-Tetrahydrofolate + S Aminomethyldihydrolipoylprotein => Ammonium + 5,10-Methylenetetrahydrofolate + Dihydrolipolprotein in the cytosol. S aminomethyldihydrolipoylprotein 6S tetrahydrofolate aminomethyltransferase ammonia forming (EC 2.1.2.10), encoded by Parageobacillus_toebii_MAG_02__testmultiplegenomes.RAST.CDS.944 and Parageobacillus_toebii_MAG_02__testmultiplegenomes.RAST.CDS.1157.
- H+ + Glycine + Lipoylprotein => CO2 + S Aminomethyldihydrolipoylprotein in the cytosol. glycine lipoylprotein oxidoreductase decarboxylating and acceptor aminomethylating (EC 1.4.4.2), encoded by Parageobacillus_toebii_MAG_02__testmultiplegenomes.RAST.CDS.75 or (Parageobacillus_toebii_MAG_02__testmultiplegenomes.RAST.CDS.76 or Parageobacillus_toebii_MAG_02__testmultiplegenomes.RAST.CDS.1158).
- L-Threonine => Ammonium + 2-Oxobutanoate in the cytosol. L threonine ammonia lyase 2 oxobutanoate forming (EC 4.3.1.19), encoded by (Parageobacillus_toebii_MAG_02__testmultiplegenomes.RAST.CDS.1644 or Parageobacillus_toebii_MAG_02__testmultiplegenomes.RAST.CDS.1643) or Parageobacillus_toebii_MAG_02__testmultiplegenomes.RAST.CDS.897.
- NAD+ + Choline <=> H+ + NADH + Betaine aldehyde in the cytosol. R08557 (EC 1.1.1.1), encoded by Parageobacillus_toebii_MAG_02__testmultiplegenomes.RAST.CDS.109 or Parageobacillus_toebii_MAG_02__testmultiplegenomes.RAST.CDS.1099 or Parageobacillus_toebii_MAG_02__testmultiplegenomes.RAST.CDS.206.